Threonine and Lysine Metabolism in bacterium endosymbiont of Pedicinus badii PRUG
Subsystem of EMBL GEMs bacterium endosymbiont of Pedicinus badii PRUG, a genome-scale metabolic model of bacterium endosymbiont of Pedicinus badii PRUG. It holds 10 reactions and 7 genes.
The model file names no subsystems; reactions are grouped by the subsystem or pathway that their identifiers have in BiGG, VMH, KEGG or MetaCyc, so a group may be only a fragment of its pathway.

1. Aspartate-semialdehyde dehydrogenase (ASAD), EC 1.2.1.11
   L-Aspartate 4-semialdehyde + NADP+ + Phosphate <=> 4-Phospho-L-aspartate + H+ + NADPH  (cytosol)
   Genes: WP_080872927.1

2. Aspartate kinase (ASPK), EC 2.7.2.4
   L-Aspartate + ATP <=> 4-Phospho-L-aspartate + ADP  (cytosol)
   Genes: WP_080873028.1

3. L-allo-threonine dehydrogenase (ATHRDHr), EC 1.1.1.381
   L-Allo-threonine + NADP+ <=> L-2-Amino-3-oxobutanoate + H+ + NADPH  (cytosol)

4. Dihydrodipicolinate synthase (DHDPS)
   L-Aspartate 4-semialdehyde + Pyruvate => 2,3-Dihydrodipicolinate + H+ + 2 H2O  (cytosol)
   Genes: WP_080872543.1

5. Dihydrodipicolinate reductase (NADPH) (DHDPRy), EC 1.3.1.26
   2,3-Dihydrodipicolinate + H+ + NADPH => NADP+ + 2,3,4,5-Tetrahydrodipicolinate  (cytosol)
   Genes: WP_080873219.1

6. Tetrahydrodipicolinate succinylase (THDPS), EC 2.3.1.117
   H2O + Succinyl-CoA + 2,3,4,5-Tetrahydrodipicolinate => CoA + N-Succinyl-2-L-amino-6-oxoheptanedioate  (cytosol)
   Genes: WP_080872670.1

7. Succinyldiaminopimelate transaminase (SDPTA), EC 2.6.1.17
   2-Oxoglutarate + N-Succinyl-LL-2,6-diaminoheptanedioate <=> L-Glutamate + N-Succinyl-2-L-amino-6-oxoheptanedioate  (cytosol)

8. Phospho-L-threonine phosphatase (periplasmic) (PTHRpp), EC 3.1.3
   H2O + L-Threonine O-3-phosphate => Phosphate + L-Threonine  (periplasm)

9. Succinyl-diaminopimelate desuccinylase (SDPDS), EC 3.5.1.18
   H2O + N-Succinyl-LL-2,6-diaminoheptanedioate => LL-2,6-Diaminoheptanedioate + Succinate  (cytosol)
   Genes: WP_080872537.1

10. Diaminopimelate epimerase (DAPE), EC 5.1.1.7
   LL-2,6-Diaminoheptanedioate <=> Meso-2,6-Diaminoheptanedioate  (cytosol)
   Genes: WP_080872920.1